Beta oxidation of di-unsaturated fatty acids (n-6) (mitochondrial) in Homo sapiens
Subsystem of blankName (saracardoso/Metabolic_Models), a genome-scale metabolic model of Homo sapiens. It holds 19 reactions and 16 genes.

reaction | equation | compartment | EC | gene rule | PMID
MAR03275 | FAD + linoleoyl-CoA => FADH2 + trans,cis,cis-2,9,12-octadecatrienoyl-CoA | mitochondria | 1.3.8.7, 1.3.8.8, 1.3.8.9, 1.3.99.- | ACADVL or ACADL or ACADM or ACAD9 | 8973539, 10407780, 11356167
MAR03277 | H2O + trans,cis,cis-2,9,12-octadecatrienoyl-CoA => (3S)-3-hydroxylinoleoyl-CoA | mitochondria | 4.2.1.17 | HADHA and EHHADH and ECHS1 | 9920399, 10407780, 7923814, 9568246
MAR03278 | (3S)-3-hydroxylinoleoyl-CoA + NAD+ => 3-oxolinoleoyl-CoA + H+ + NADH | mitochondria | 1.1.1.35, 1.1.1.211 | HSD17B10 and HADHA and HADH | 7846063
MAR03279 | 3-oxolinoleoyl-CoA + CoA => acetyl-CoA + cis,cis-palmito-7,10-dienoyl-CoA | mitochondria | 2.3.1.16, 1.1.1.211 | HADHA and HADHB and ACAA2 | 10407780, 9920399, 7923814, 9568246
MAR03280 | cis,cis-palmito-7,10-dienoyl-CoA + FAD => FADH2 + trans,cis,cis-2,7,10-hexadecatrienoyl-CoA | mitochondria | 1.3.8.7, 1.3.8.8, 1.3.8.9, 1.3.99.- | ACADVL or ACADL or ACADM or ACAD9 | 8973539, 10407780, 11356167
MAR03281 | H2O + trans,cis,cis-2,7,10-hexadecatrienoyl-CoA => (3S)-3-hydroxy-cis,cis-palmito-7,10-dienoyl-CoA | mitochondria | 4.2.1.17 | HADHA and EHHADH and ECHS1 | 9920399, 9568246, 7923814, 10407780, 7775433, 10407780
MAR03282 | (3S)-3-hydroxy-cis,cis-palmito-7,10-dienoyl-CoA + NAD+ => 3-oxo-cis,cis-7,10-hexadecadienoyl-CoA + H+ + NADH | mitochondria | 1.1.1.35, 1.1.1.211 | HSD17B10 and HADHA and HADH | 10407780, 7775433
MAR03283 | 3-oxo-cis,cis-7,10-hexadecadienoyl-CoA + CoA => acetyl-CoA + cis,cis-myristo-5,8-dienoyl-CoA | mitochondria | 2.3.1.16, 1.1.1.211 | HADHA and HADHB and ACAA2 | 10407780, 9568246, 7923814, 9920399, 7775433, 10407780
MAR03284 | cis,cis-myristo-5,8-dienoyl-CoA + FAD => FADH2 + trans-2-cis,cis-5,8-tetradecatrienoyl-CoA | mitochondria | 1.3.8.7, 1.3.8.8, 1.3.8.9, 1.3.99.- | ACADVL or ACADL or ACADM or ACAD9 | 8973539, 10407780, 11356167 Closed in the default model.
MAR03285 | H2O + trans-2-cis,cis-5,8-tetradecatrienoyl-CoA => 3(S)-hydroxy-(5Z,8Z)-tetradecadienoyl-CoA | mitochondria | 4.2.1.17 | HADHA and EHHADH and ECHS1 | -
MAR03286 | 3(S)-hydroxy-(5Z,8Z)-tetradecadienoyl-CoA + NAD+ => 3-oxo-cis,cis-5,8-tetradecadienoyl-CoA + H+ + NADH | mitochondria | 1.1.1.35, 1.1.1.211 | HSD17B10 and HADHA and HADH | -
MAR03287 | 3-oxo-cis,cis-5,8-tetradecadienoyl-CoA + CoA => acetyl-CoA + cis,cis-3,6-dodecadienoyl-CoA | mitochondria | 2.3.1.16, 1.1.1.211 | HADHA and HADHB and ACAA2 | -
MAR03288 | cis,cis-3,6-dodecadienoyl-CoA => trans,cis-lauro-2,6-dienoyl-CoA | mitochondria | 5.3.3.8, 5.3.3.- | ECH1 or ECI1 or ECI2 or EHHADH | 10407780
MAR03290 | H2O + trans,cis-lauro-2,6-dienoyl-CoA => (3S)-3-hydroxydodec-cis-6-enoyl-CoA | mitochondria | 4.2.1.17 | HADHA and EHHADH and ECHS1 | 9920399, 10407780, 7923814, 9568246
MAR03292 | (3S)-3-hydroxydodec-cis-6-enoyl-CoA + NAD+ => 3-oxolaur-6-cis-enoyl-CoA + H+ + NADH | mitochondria | 1.1.1.35, 1.1.1.211 | HSD17B10 and HADHA and HADH | -
MAR03293 | 3-oxolaur-6-cis-enoyl-CoA + CoA => 4-cis-decenoyl-CoA + acetyl-CoA | mitochondria | 2.3.1.16, 1.1.1.211 | HADHA and HADHB and ACAA2 | 7923814, 9920399, 10407780, 9568246
MAR03294 | 4-cis-decenoyl-CoA + FAD => 2-trans-4-cis-decadienoyl-CoA + FADH2 | mitochondria | 1.3.8.7, 1.3.8.8, 1.3.8.9, 1.3.99.- | ACADVL or ACADL or ACADM or ACAD9 | 8973539, 10407780, 11356167 Closed in the default model.
MAR03296 | 2-trans-4-cis-decadienoyl-CoA + H+ + NADH => NAD+ + trans-3-decenoyl-CoA | mitochondria | 1.3.1.34 | DECR1 or DECR2 | 7775433, 11356164
MAR03298 | (2E)-decenoyl-CoA <=> trans-3-decenoyl-CoA | mitochondria | 5.3.3.8 | ECI1 or ECI2 | 11356164, 7775433

Genes: ACADVL, ACADL, ACADM, ACAD9, HADHA, EHHADH, ECHS1, HSD17B10, HADH, HADHB, ACAA2, ECH1, ECI1, ECI2, DECR1, DECR2